Path2Models BMID000000141012: Lysine biosynthesis
Organism: Aeromonas hydrophila subsp. hydrophila (strain ATCC 7966 / NCIB 9240)
15 reactions and 15 genes.
The model assigns no subsystems; reactions are grouped by the KEGG pathway of their KEGG reaction, so a group may be only a fragment of its pathway. Arrows are two-way because the pipeline did not curate directions.

reaction | equation | compartment | EC | gene rule | PMID
ATP:L-aspartate 4-phosphotransferase | ATP + L-aspartate(1-) <-> 4-phosphonato-L-aspartic acid(2-) + ADP | intracellular | 2.7.2.4 | AHA_RS02960 or lysC or thrA or AHA_RS18765 | -
L-Aspartate-4-semialdehyde:NADP+ oxidoreductase (phosphorylating) | H(+) + 4-phosphonato-L-aspartic acid(2-) + NADPH <-> L-aspartate 4-semialdehyde + NADP(+) + phosphate | intracellular | 1.2.1.11 | asd | -
L-Homoserine:NAD+ oxidoreductase | H(+) + NADH(2-) + L-aspartate 4-semialdehyde <-> L-homoserine zwitterion + NAD(+) | intracellular | 1.1.1.3 | AHA_RS02960 or thrA | -
L-homoserine:NADP+ oxidoreductase | H(+) + L-aspartate 4-semialdehyde + NADPH <-> L-homoserine zwitterion + NADP(+) | intracellular | 1.1.1.3 | AHA_RS02960 or thrA | -
2,3,4,5-Tetrahydrodipicolinate:NADP+ oxidoreductase | H(+) + NADPH + (S)-2,3-dihydrodipicolinate <-> (S)-2,3,4,5-tetrahydrodipicolinate(2-) + NADP(+) | intracellular | 1.3.1.26 | dapB | -
2,3,4,5-Tetrahydrodipicolinate:NAD+ oxidoreductase | H(+) + NADH(2-) + (S)-2,3-dihydrodipicolinate <-> (S)-2,3,4,5-tetrahydrodipicolinate(2-) + NAD(+) | intracellular | 1.3.1.26 | dapB | -
Succinyl-CoA:2,3,4,5-tetrahydropyridine-2,6-dicarboxylate N-succinyltransferase | H2O + (S)-2,3,4,5-tetrahydrodipicolinate(2-) + succinyl-CoA(5-) <-> CoA + L-2-succinylamino-6-oxoheptanedioate(3-) | intracellular | 2.3.1.117 | dapD | -
N-Succinyl-L-2,6-diaminoheptanedioate:2-oxoglutarate amino-transferase | L-2-succinylamino-6-oxoheptanedioate(3-) + L-glutamate <-> N-(3-carboxylatopropionyl)-LL-2,6-diaminopimelate(2-) + 2-oxoglutarate | intracellular | 2.6.1.17 | AHA_RS16095 | -
L-2-aminoadipate:2-oxoglutarate aminotransferase | 2-oxoglutarate + L-2-aminoadipate <-> 2-oxoadipate(2-) + L-glutamate | intracellular | 2.6.1.39 | AHA_RS17610 | -
N-Succinyl-LL-2,6-diaminoheptanedioate amidohydrolase | succinate(2-) + (2S,6S)-2,6-diaminopimelic acid dizwitterion <-> N-(3-carboxylatopropionyl)-LL-2,6-diaminopimelate(2-) + H2O | intracellular | 3.5.1.18 | dapE | -
L-aspartate-4-semialdehyde hydro-lyase [adding pyruvate and cyclizing; (2S,4S)-4-hydroxy-2,3,4,5-tetrahydrodipicolinate-forming] | pyruvate + L-aspartate 4-semialdehyde <-> H(+) + H2O + (4S)-4-hydroxy-2,3,4,5-tetrahydro-(2S)-dipicolinate | intracellular | 4.3.3.-, 4.3.3.7 | dapA or dapA | -
UDP-N-acetylmuramoyl-L-alanyl-D-glutamyl-meso-2,6-diaminoheptanedioate:D-alanyl-D-alanine ligase(ADP-forming) | H(+) + UDP-N-acetylmuramoyl-L-alanyl-D-glutamyl-6-carboxy-L-lysyl-D-alanyl-D-alanine + ADP + phosphate <-> UDP-N-acetylmuramoyl-L-alanyl-D-gamma-glutamyl-meso-2,6-diaminoheptanedioate(4-) + ATP + D-alanyl-D-alanine | intracellular | 6.3.2.10, 6.3.2.15 | murF | -
UDP-N-acetylmuramoyl-L-alanyl-D-glutamate:(L)-meso-2,6-diaminoheptanedioate gamma-ligase (ADP-forming) | H(+) + UDP-N-acetylmuramoyl-L-alanyl-D-gamma-glutamyl-meso-2,6-diaminoheptanedioate(4-) + ADP + phosphate <-> ATP + meso-2,6-diaminopimelic acid dizwitterion + UDP-N-acetylmuramoyl-L-alanyl-D-glutamate(4-) | intracellular | 6.3.2.13 | murE | -
LL-2,6-Diaminoheptanedioate 2-epimerase | (2S,6S)-2,6-diaminopimelic acid dizwitterion <-> meso-2,6-diaminopimelic acid dizwitterion | intracellular | 5.1.1.7 | dapF | -
meso-2,6-diaminoheptanedioate carboxy-lyase (L-lysine-forming) | H(+) + meso-2,6-diaminopimelic acid dizwitterion <-> CO(2) + L-lysinium(1+) | intracellular | 4.1.1.20 | lysA | -

Genes: AHA_RS02960, lysC, thrA, AHA_RS18765, asd, murF, dapA, dapB, dapD, AHA_RS16095, dapE, dapF, lysA, AHA_RS17610, murE